Path2Models BMID000000140984: Primary bile acid biosynthesis
Organism: Staphylococcus aureus (strain MW2)
2 reactions and 1 gene.
The model assigns no subsystems; reactions are grouped by the KEGG pathway of their KEGG reaction, so a group may be only a fragment of its pathway. Arrows are two-way because the pipeline did not curate directions.

1. Glycocholate amidohydrolase, EC 3.5.1.24
   glycocholate + H2O ⇌ glycine + cholate  (intracellular)
   Genes: MW0251
   KEGG R05835

2. Taurocholate amidohydrolase, EC 3.5.1.24
   H2O + Taurocholate ⇌ taurine + cholate  (intracellular)
   Genes: MW0251
   KEGG R02797